A KEGG organism pathway
Organism: Halomonas sp. 1513 (Prokaryotes > Bacteria > other Gammaproteobacteria > Halomonas)
Derived from the reference map by orthology, which does not show that the pathway is active here.

## Reaction sequence 1 (genes listed for only part of it)
1. L-Glutamate => 4-Aminobutanoate. Reaction R00261. No gene is listed for this step.
2. 4-Aminobutanoate <=> Succinate semialdehyde. 4-Aminobutanoate + 2-Oxoglutarate <=> Succinate semialdehyde + L-Glutamate (R01648, EC 2.6.1.19). Catalysed by 4-aminobutyrate aminotransferase / (S)-3-amino-2-methylpropionate transaminase / 5-aminovalerate transaminase: BWR19_14100.
3. Succinate semialdehyde => Succinate. Succinate semialdehyde + NAD+ + H2O <=> Succinate + NADH + H+ (R00713, EC 1.2.1.16). Catalysed by succinate-semialdehyde dehydrogenase / glutarate-semialdehyde dehydrogenase: gabD (BWR19_07580), gabD (BWR19_14095). Alternatively: Succinate semialdehyde + NADP+ + H2O <=> Succinate + NADPH + H+ (R00714, EC 1.2.1.16, 1.2.1.79). Catalysed by succinate-semialdehyde dehydrogenase / glutarate-semialdehyde dehydrogenase: gabD.

## Reaction sequence 2 (genes listed for only part of it)
1. Acetyl-CoA <=> Acetoacetyl-CoA. 2 Acetyl-CoA <=> CoA + Acetoacetyl-CoA (R00238, EC 2.3.1.9). Catalysed by acetyl-CoA C-acetyltransferase: BWR19_01270, BWR19_13325.
2. Acetoacetyl-CoA + Acetyl-CoA => (S)-3-Hydroxy-3-methylglutaryl-CoA. Reaction R01978. No gene is listed for this step.
3. (S)-3-Hydroxy-3-methylglutaryl-CoA => Acetoacetate + Acetyl-CoA. (S)-3-Hydroxy-3-methylglutaryl-CoA <=> Acetyl-CoA + Acetoacetate (R01360, EC 4.1.3.4). Catalysed by hydroxymethylglutaryl-CoA lyase: BWR19_11030, BWR19_11140.
4. Acetoacetate <=> (R)-3-Hydroxybutanoate. (R)-3-Hydroxybutanoate + NAD+ <=> Acetoacetate + NADH + H+ (R01361, EC 1.1.1.30). Catalysed by 3-hydroxybutyrate dehydrogenase: BWR19_16350.
5. From the product of step 3: Acetoacetate => Acetone. Reaction R01366. No gene is listed for this step.

## Further reactions
Acetoacetate => Acetoacetyl-CoA. ATP + Acetoacetate + CoA <=> AMP + Diphosphate + Acetoacetyl-CoA (R01357, EC 6.2.1.16). Catalysed by acetoacetyl-CoA synthetase: BWR19_16355.
Propan-2-ol <=> Acetone. Propan-2-ol + NAD+ <=> Acetone + NADH + H+ (R10703, EC 1.1.1.-). Catalysed by NAD+-dependent secondary alcohol dehydrogenase Adh1: BWR19_14370.
Succinate <=> Fumarate. Quinone + Succinate <=> Hydroquinone + Fumarate (R02164, EC 1.3.5.1). Catalysed by succinate dehydrogenase flavoprotein subunit: BWR19_14215; succinate dehydrogenase iron-sulfur subunit: sdhB (BWR19_14210); succinate dehydrogenase cytochrome b subunit: BWR19_14225; succinate dehydrogenase membrane anchor subunit: BWR19_14220.
(R)-Malate <=> Pyruvate. (R)-Malate + NAD+ <=> Pyruvate + CO2 + NADH + H+ (R00215, EC 1.1.1.83). Catalysed by tartrate dehydrogenase/decarboxylase / D-malate dehydrogenase: BWR19_00490, BWR19_04540, BWR19_14975.
Pyruvate => (S)-2-Acetolactate. (S)-2-Acetolactate + CO2 <=> 2 Pyruvate (R00226, EC 2.2.1.6). Catalysed by acetolactate synthase I/II/III large subunit: BWR19_05585, BWR19_08305, BWR19_08480, BWR19_17265; acetolactate synthase I/III small subunit: BWR19_17260.
(R)-Acetoin <=> (R,R)-Butane-2,3-diol. (R,R)-Butane-2,3-diol + NAD+ <=> (R)-Acetoin + NADH + H+ (R02946, EC 1.1.1.4). Catalysed by alcohol / (R,R)-butanediol / aldehyde dehydrogenase: BWR19_05000.
Crotonoyl-CoA => Butanoyl-CoA. Butanoyl-CoA + NAD+ <=> Crotonoyl-CoA + NADH + H+ (R01171, EC 1.3.1.44). Catalysed by enoyl-[acyl-carrier protein] reductase / trans-2-enoyl-CoA reductase (NAD+): BWR19_15755.
Crotonoyl-CoA <=> (S)-3-Hydroxybutanoyl-CoA. (S)-3-Hydroxybutanoyl-CoA <=> Crotonoyl-CoA + H2O (R03026, EC 4.2.1.150, 4.2.1.17). Catalysed by short-chain-enoyl-CoA hydratase: BWR19_04935, BWR19_06725, BWR19_14830; 3-hydroxyacyl-CoA dehydrogenase / enoyl-CoA hydratase / 3-hydroxybutyryl-CoA epimerase / enoyl-CoA isomerase: BWR19_06900.
(S)-3-Hydroxybutanoyl-CoA <=> Acetoacetyl-CoA. (S)-3-Hydroxybutanoyl-CoA + NAD+ <=> Acetoacetyl-CoA + NADH + H+ (R01975, EC 1.1.1.35). Catalysed by 3-hydroxyacyl-CoA dehydrogenase / enoyl-CoA hydratase / 3-hydroxybutyryl-CoA epimerase / enoyl-CoA isomerase: BWR19_06900; 3-hydroxyacyl-CoA dehydrogenase: BWR19_09750.
(S)-3-Hydroxybutanoyl-CoA <=> Acetoacetyl-CoA. (S)-3-Hydroxybutanoyl-CoA + NADP+ <=> Acetoacetyl-CoA + NADPH + H+ (R01976, EC 1.1.1.157). Catalysed by 3-hydroxybutyryl-CoA dehydrogenase: BWR19_04930, BWR19_09790.
(S)-3-Hydroxybutanoyl-CoA <=> (R)-3-Hydroxybutanoyl-CoA (R03276, EC 5.1.2.3). Catalysed by 3-hydroxyacyl-CoA dehydrogenase / enoyl-CoA hydratase / 3-hydroxybutyryl-CoA epimerase / enoyl-CoA isomerase: BWR19_06900.
(R)-3-Hydroxybutanoyl-CoA <=> Acetoacetyl-CoA. (R)-3-Hydroxybutanoyl-CoA + NADP+ <=> Acetoacetyl-CoA + NADPH + H+ (R01977, EC 1.1.1.36). Catalysed by acetoacetyl-CoA reductase: BWR19_01885.
(R)-3-Hydroxybutanoyl-CoA <=> Poly-beta-hydroxybutyrate. n (R)-3-Hydroxybutanoyl-CoA <=> Poly-beta-hydroxybutyrate + n CoA (R04254, EC 2.3.1.304). Catalysed by poly[(R)-3-hydroxyalkanoate] polymerase subunit PhaC: BWR19_13125.
4-Hydroxybutanoic acid <=> Succinate semialdehyde. 4-Hydroxybutanoic acid + NAD+ <=> Succinate semialdehyde + NADH + H+ (R01644, EC 1.1.1.61). Catalysed by 4-hydroxybutyrate dehydrogenase: BWR19_00250, BWR19_04415.
Maleic acid <=> Fumarate (R01087, EC 5.2.1.1). Catalysed by maleate isomerase: BWR19_16215.
Glutaconyl-1-CoA => Crotonoyl-CoA. Glutaconyl-1-CoA <=> Crotonoyl-CoA + CO2 (R03028, EC 1.3.8.6, 7.2.4.5). Catalysed by carboxybiotin decarboxylase: BWR19_02580.

Name of this pathway: Butanoate metabolism - Halomonas sp. 1513
KEGG pathway halo00650
Class: Metabolism > Carbohydrate metabolism
